# De Novo Triacylglycerol Biosynthesis TG(8:0/15:0/i-17:0) (SMP0037229, PW038132)

Organism: Homo sapiens
Category: Metabolic

## Reactions
1. NADH + Dihydroxyacetone phosphate + Hydrogen Ion => NAD + Glycerol 3-phosphate; catalysed by Glycerol-3-phosphate dehydrogenase [NAD(+)], cytoplasmic (GPD1)
2. Octanoyl-CoA + Glycerol 3-phosphate => Coenzyme A + LPA(8:0/0:0); catalysed by Glycerol-3-phosphate acyltransferase 1, mitochondrial (GPAM)
3. LPA(8:0/0:0) + Pentadecanoyl-CoA => Coenzyme A + PA(8:0/15:0); catalysed by 1-acyl-sn-glycerol-3-phosphate acyltransferase alpha (AGPAT1)
4. Water + PA(8:0/15:0) => DG(8:0/15:0/0:0) + Phosphate; catalysed by Phosphatidate phosphatase LPIN1 (LPIN1)
5. Isoheptadecanoyl-CoA + DG(8:0/15:0/0:0) => Coenzyme A + TG(8:0/15:0/i-17:0); catalysed by Diacylglycerol O-acyltransferase 1 (DGAT1)

## Linked pathways
Glycolysis via Dihydroxyacetone phosphate

## Proteins
Glycerol-3-phosphate acyltransferase 1, mitochondrial (GPAM, Q9HCL2); Glycerol-3-phosphate dehydrogenase [NAD(+)], cytoplasmic (GPD1, P21695); 1-acyl-sn-glycerol-3-phosphate acyltransferase alpha (AGPAT1, Q99943); Diacylglycerol O-acyltransferase 1 (DGAT1, O75907); Phosphatidate phosphatase LPIN1 (LPIN1, Q14693)

## Metabolites
Coenzyme A; DG(8:0/15:0/0:0); Dihydroxyacetone phosphate; Glycerol 3-phosphate; Hydrogen Ion; Isoheptadecanoyl-CoA; LPA(8:0/0:0); NAD; NADH; Octanoyl-CoA; PA(8:0/15:0); Pentadecanoyl-CoA; Phosphate; TG(8:0/15:0/i-17:0); Water

## Description
A triglyceride (TG, triacylglycerol, TAG, or triacylglyceride) is an ester derived from glycerol and three fatty acids. Triglycerides are the main constituents of body fat in humans and other animals, as well as vegetable fat. They are also present in the blood to enable the bidirectional transference of adipose fat and blood glucose from the liver, and are a major component of human skin oils. (Wikipedia) De novo biosynthesis of triglycerides is also known as the phosphatidic acid pathway, and it is mainly associated with the liver and adipose tissue. All membrane-localized enzymes are coloured dark green in the image. First, dihydroxyacetone phosphate (or glycerone phosphate) from glycolysis is used by the cytosolic enzyme glycerol-3-phosphate dehydrogenase [NAD(+)] to synthesize sn-glycerol 3-phosphate. Second, the mitochondrial outer membrane enzyme glycerol-3-phosphate acyltransferase esterifies an acyl-group to the sn-1 position of sn-glycerol 3-phosphate to form 1-acyl-sn-glycerol 3-phosphate (lysophosphatidic acid or LPA). The next three steps are localized to the endoplasmic reticulum membrane. The enzyme 1-acyl-sn-glycerol-3-phosphate acyltransferase converts LPA into phosphatidic acid (1,2-diacyl-sn-glycerol 3-phosphate) by esterifying an acyl-group to the sn-2 position of the glycerol backbone. Next, magnesium-dependent phosphatidate phosphatase catalyzes the conversion of phosphatidic acid into diacylglycerol. Last, the enzyme diacylglycerol O-acyltransferase synthesizes triacylglycerol from diacylglycerol and a fatty acyl-CoA.

## References
PMID 18238778, PMID 21873652, PMID 16214399, PMID 8944226, PMID 24549054, PMID 7772607, PMID 14702039, PMID 17974005